Path2Models BMID000000141920: Fatty acid degradation
Organism: Salmonella typhimurium (strain 14028s / SGSC 2262)
33 reactions and 15 genes.
The model assigns no subsystems; reactions are grouped by the KEGG pathway of their KEGG reaction, so a group may be only a fragment of its pathway. Arrows are two-way because the pipeline did not curate directions.

reaction | equation | compartment | EC | gene rule | PMID
MNXR54966_i: Palmitoyl-CoA:oxygen 2-oxidoreductase | H(+) + palmitoyl-CoA + FAD <=> H(+) + FADH2 + (E)-hexadec-2-enoyl-CoA | intracellular | 1.3.3.6, 1.3.8.7, 1.3.8.8, 1.3.8.9, 1.3.99.-, 1.3.99.13, 1.3.99.3 | STM14_0365 | -
MNXR1871_i: (S)-3-Hydroxyhexadecanoyl-CoA hydro-lyase | H2O + (E)-hexadec-2-enoyl-CoA <=> (S)-3-hydroxypalmitoyl-CoA | intracellular | 4.2.1.17, 4.2.1.74 | STM14_2937 or STM14_4789 | -
MNXR2906_i: (S)-3-Hydroxyhexadecanoyl-CoA:NAD+ oxidoreductase | H(+) + NADH(2-) + 3-oxopalmitoyl-CoA(4-) <=> NAD(+) + (S)-3-hydroxypalmitoyl-CoA | intracellular | 1.1.1.211, 1.1.1.35 | STM14_2937 or STM14_4789 | -
MNXR2899_i: (S)-3-Hydroxybutanoyl-CoA:NAD+ oxidoreductase | H(+) + NADH(2-) + acetoacetyl-CoA(4-) <=> (S)-3-hydroxybutanoyl-CoA(4-) + NAD(+) | intracellular | 1.1.1.157, 1.1.1.211, 1.1.1.35 | STM14_2937 or STM14_4789 | -
MNXR1863_i: (S)-3-Hydroxybutanoyl-CoA hydro-lyase | H2O + crotonoyl-CoA(4-) <=> (S)-3-hydroxybutanoyl-CoA(4-) | intracellular | 4.2.1.-, 4.2.1.116, 4.2.1.17, 4.2.1.55 | STM14_2937 or STM14_4789 | -
MNXR6494_i: (S)-3-Hydroxybutanoyl-CoA 3-epimerase | (R)-3-hydroxybutanoyl-CoA(4-) <=> (S)-3-hydroxybutanoyl-CoA(4-) | intracellular | 5.1.2.3 | STM14_2937 or STM14_4789 | -
MNXR2901_i: (S)-hydroxyhexanoyl-CoA:NAD+ oxidoreductase | H(+) + NADH(2-) + 3-oxohexanoyl-CoA <=> (S)-3-hydroxyhexanoyl-CoA + NAD(+) | intracellular | 1.1.1.211, 1.1.1.35 | STM14_2937 or STM14_4789 | -
MNXR1866_i: (S)-Hydroxyhexanoyl-CoA hydro-lyase | H2O + trans-hex-2-enoyl-CoA <=> (S)-3-hydroxyhexanoyl-CoA | intracellular | 4.2.1.-, 4.2.1.17, 4.2.1.74 | STM14_2937 or STM14_4789 | -
MNXR2902_i: (S)-hydroxyoctanoyl-CoA:NAD+ oxidoreductase | H(+) + NADH(2-) + 3-oxooctanoyl-CoA <=> (S)-3-hydroxyoctanoyl-CoA + NAD(+) | intracellular | 1.1.1.211, 1.1.1.35 | STM14_2937 or STM14_4789 | -
MNXR1867_i: (S)-Hydroxyoctanoyl-CoA hydro-lyase | H2O + trans-oct-2-enoyl-CoA <=> (S)-3-hydroxyoctanoyl-CoA | intracellular | 4.2.1.17, 4.2.1.74 | STM14_2937 or STM14_4789 | -
MNXR2903_i: (S)-hydroxydecanoyl-CoA:NAD+ oxidoreductase | H(+) + NADH(2-) + 3-oxodecanoyl-CoA <=> (S)-3-hydroxydecanoyl-CoA + NAD(+) | intracellular | 1.1.1.211, 1.1.1.35 | STM14_2937 or STM14_4789 | -
MNXR1868_i: (S)-Hydroxydecanoyl-CoA hydro-lyase | H2O + trans-dec-2-enoyl-CoA <=> (S)-3-hydroxydecanoyl-CoA | intracellular | 4.2.1.17, 4.2.1.74 | STM14_2937 or STM14_4789 | -
MNXR2904_i: (S)-3-hydroxydodecanoyl-CoA:NAD+ oxidoreductase | H(+) + NADH(2-) + 3-oxolauroyl-CoA <=> (S)-3-hydroxylauroyl-CoA + NAD(+) | intracellular | 1.1.1.211, 1.1.1.35 | STM14_2937 or STM14_4789 | -
MNXR1869_i: (S)-3-Hydroxydodecanoyl-CoA hydro-lyase | H2O + trans-dodec-2-enoyl-CoA(4-) <=> (S)-3-hydroxylauroyl-CoA | intracellular | 4.2.1.17, 4.2.1.74 | STM14_2937 or STM14_4789 | -
MNXR5765_i: primary_alcohol:NAD+ oxidoreductase | H(+) + NADH(2-) + aldehyde <=> NAD(+) + a primary alcohol | intracellular | 1.1.1.1, 1.1.1.71 | STM14_1891 or STM14_1968 or STM14_2113 or MetaCyc_GH9O_1491_MONOMER or MetaCyc_GH9O_1728_MONOMER or MetaCyc_GH9O_2684_MONOMER | -
MNXR2905_i: (S)-3-Hydroxytetradecanoyl-CoA:NAD+ oxidoreductase | H(+) + NADH(2-) + 3-oxotetradecanoyl-CoA <=> (S)-3-hydroxytetradecanoyl-CoA + NAD(+) | intracellular | 1.1.1.211, 1.1.1.35 | STM14_2937 or STM14_4789 | -
MNXR1870_i: (S)-3-Hydroxytetradecanoyl-CoA hydro-lyase | H2O + trans-tetradec-2-enoyl-CoA <=> (S)-3-hydroxytetradecanoyl-CoA | intracellular | 4.2.1.17, 4.2.1.74 | STM14_2937 or STM14_4789 | -
MNXR54963_i: Decanoyl-CoA:(acceptor) 2,3-oxidoreductase | H(+) + FADH2 + trans-dec-2-enoyl-CoA <=> H(+) + decanoyl-CoA + FAD | intracellular | 1.3.3.6, 1.3.8.7, 1.3.8.8, 1.3.99.-, 1.3.99.13, 1.3.99.3 | STM14_0365 | -
MNXR346_i: Decanoyl-CoA:acetyl-CoA C-acyltransferase | CoA + 3-oxolauroyl-CoA <=> acetyl-CoA(4-) + decanoyl-CoA | intracellular | 2.3.1.155, 2.3.1.16, 2.3.1.9 | STM14_2938 | -
MNXR343_i: butanoyl-CoA:acetyl-CoA C-butanoyltransferase | CoA + 3-oxohexanoyl-CoA <=> acetyl-CoA(4-) + butanoyl-CoA | intracellular | 2.3.1.155, 2.3.1.16, 2.3.1.9 | STM14_3646 or STM14_2938 | -
MNXR344_i: Hexanoyl-CoA:acetyl-CoA C-acyltransferase | CoA + 3-oxooctanoyl-CoA <=> acetyl-CoA(4-) + hexanoyl-CoA | intracellular | 2.3.1.155, 2.3.1.16, 2.3.1.9 | STM14_2938 | -
MNXR345_i: Octanoyl-CoA:acetyl-CoA C-acyltransferase | CoA + 3-oxodecanoyl-CoA <=> acetyl-CoA(4-) + octanoyl-CoA(4-) | intracellular | 2.3.1.155, 2.3.1.16, 2.3.1.9 | STM14_2938 | -
MNXR347_i: Lauroyl-CoA:acetyl-CoA C-acyltransferase | CoA + 3-oxotetradecanoyl-CoA <=> acetyl-CoA(4-) + lauroyl-CoA(4-) | intracellular | 2.3.1.155, 2.3.1.16, 2.3.1.9 | STM14_2938 | -
MNXR348_i: myristoyl-CoA:acetylCoA C-myristoyltransferase | CoA + 3-oxopalmitoyl-CoA(4-) <=> acetyl-CoA(4-) + myristoyl-CoA(4-) | intracellular | 2.3.1.155, 2.3.1.16, 2.3.1.9 | STM14_2938 | -
MNXR341_i: Acetyl-CoA:acetyl-CoA C-acetyltransferase | CoA + acetoacetyl-CoA(4-) <=> 2 acetyl-CoA(4-) | intracellular | 2.3.1.16, 2.3.1.9 | STM14_3646 | -
MNXR54965_i: Tetradecanoyl-CoA:(acceptor) 2,3-oxidoreductase | H(+) + myristoyl-CoA(4-) + FAD <=> H(+) + FADH2 + trans-tetradec-2-enoyl-CoA | intracellular | 1.3.3.6, 1.3.8.7, 1.3.8.8, 1.3.8.9, 1.3.99.-, 1.3.99.13, 1.3.99.3 | STM14_0365 | -
MNXR54964_i: Lauroyl-CoA:(acceptor) 2,3-oxidoreductase | H(+) + lauroyl-CoA(4-) + FAD <=> H(+) + FADH2 + trans-dodec-2-enoyl-CoA(4-) | intracellular | 1.3.3.6, 1.3.8.7, 1.3.8.8, 1.3.99.-, 1.3.99.13, 1.3.99.3 | STM14_0365 | -
MNXR54962_i: Octanoyl-CoA:oxygen 2-oxidoreductase | H(+) + octanoyl-CoA(4-) + FAD <=> H(+) + FADH2 + trans-oct-2-enoyl-CoA | intracellular | 1.3.3.6, 1.3.8.7, 1.3.8.8, 1.3.99.-, 1.3.99.13, 1.3.99.3 | STM14_0365 | -
MNXR54961_i: Hexanoyl-CoA:(acceptor) 2,3-oxidoreductase | H(+) + FADH2 + trans-hex-2-enoyl-CoA <=> H(+) + hexanoyl-CoA + FAD | intracellular | 1.3.3.6, 1.3.8.1, 1.3.8.7, 1.3.8.8, 1.3.99.-, 1.3.99.13, 1.3.99.2, 1.3.99.3 | STM14_0365 | -
MNXR54960_i: Butanoyl-CoA:oxygen 2-oxidoreductase | H(+) + crotonoyl-CoA(4-) + FADH2 <=> H(+) + butanoyl-CoA + FAD | intracellular | 1.3.3.6, 1.3.8.1, 1.3.8.7, 1.3.99.-, 1.3.99.2, 1.3.99.3 | STM14_0365 | -
MNXR59248_i: Long-chain-fatty-acid:[acyl-carrier-protein] ligase (AMP-forming) | ATP + oleate + holo-[acyl-carrier protein] <=> diphosphate(3-) + AMP + acyl-[acyl-carrier protein] | intracellular | 6.2.1.20 | STM14_3634 or MetaCyc_GH9O_3736_MONOMER | -
MNXR2003_i: Palmitate:CoA ligase (AMP-forming) | diphosphate(3-) + AMP + palmitoyl-CoA <=> palmitate + CoA + ATP | intracellular | 6.2.1.12, 6.2.1.3 | STM14_2199 or MetaCyc_GH9O_1395_MONOMER | -
MNXR41664_i: cis,cis-3,6-Dodecadienoyl-CoA delta3-cis-delta2-trans-isomerase | trans,cis-Lauro-2,6-dienoyl-CoA <=> cis,cis-3,6-Dodecadienoyl-CoA | intracellular | 5.3.3.8 | STM14_2937 or STM14_4789 | -

Genes: STM14_0365, STM14_2937, STM14_4789, STM14_3634, MetaCyc_GH9O_3736_MONOMER, STM14_3646, STM14_2938, STM14_1891, STM14_1968, STM14_2113, MetaCyc_GH9O_1491_MONOMER, MetaCyc_GH9O_1728_MONOMER, MetaCyc_GH9O_2684_MONOMER, STM14_2199, MetaCyc_GH9O_1395_MONOMER